A KEGG organism pathway
Organism: Pantoea sp. PSNIH2 (Prokaryotes > Bacteria > Enterobacteria > Pantoea) (part 1 of 9)
Projected from a reference pathway through KEGG orthologs, so not all of it need apply to this organism.

[Reaction sequence 1]
1) Acetyl-[acyl-carrier protein] + Malonyl-[acyl-carrier protein] <=> Acetoacetyl-[acp]. Acetyl-[acyl-carrier protein] + Malonyl-[acyl-carrier protein] <=> Acetoacetyl-[acp] + CO2 + Acyl-carrier protein (R04355, EC 2.3.1.179, 2.3.1.41). Catalysed by 3-oxoacyl-[acyl-carrier-protein] synthase I: PSNIH2_04070; 3-oxoacyl-[acyl-carrier-protein] synthase II: PSNIH2_10260.
2) Acetoacetyl-[acp] <=> (3R)-3-Hydroxybutanoyl-[acyl-carrier protein]. (3R)-3-Hydroxybutanoyl-[acyl-carrier protein] + NADP+ <=> Acetoacetyl-[acp] + NADPH + H+ (R04533, EC 1.1.1.100). Catalysed by 3-oxoacyl-[acyl-carrier protein] reductase: fabG (PSNIH2_10270), PSNIH2_10630.
3) (3R)-3-Hydroxybutanoyl-[acyl-carrier protein] <=> But-2-enoyl-[acyl-carrier protein]. (3R)-3-Hydroxybutanoyl-[acyl-carrier protein] <=> But-2-enoyl-[acyl-carrier protein] + H2O (R04428, EC 4.2.1.59). Catalysed by 3-hydroxyacyl-[acyl-carrier protein] dehydratase / trans-2-decenoyl-[acyl-carrier protein] isomerase: PSNIH2_10855; 3-hydroxyacyl-[acyl-carrier-protein] dehydratase: PSNIH2_13970.
4) But-2-enoyl-[acyl-carrier protein] <=> Butyryl-[acp]. Butyryl-[acp] + NAD+ <=> But-2-enoyl-[acyl-carrier protein] + NADH + H+ (R04429, EC 1.3.1.9). Catalysed by enoyl-[acyl-carrier protein] reductase I: PSNIH2_07720. Alternatively: Butyryl-[acp] + NADP+ <=> But-2-enoyl-[acyl-carrier protein] + NADPH + H+ (R04430, EC 1.3.1.10). Catalysed by enoyl-[acyl-carrier protein] reductase I: PSNIH2_07720.
5) Butyryl-[acp] + Malonyl-[acyl-carrier protein] <=> 3-Oxohexanoyl-[acp]. Butyryl-[acp] + Malonyl-[acyl-carrier protein] <=> 3-Oxohexanoyl-[acp] + CO2 + Acyl-carrier protein (R04952, EC 2.3.1.179, 2.3.1.41). Catalysed by 3-oxoacyl-[acyl-carrier-protein] synthase I: PSNIH2_04070; 3-oxoacyl-[acyl-carrier-protein] synthase II: PSNIH2_10260.
6) 3-Oxohexanoyl-[acp] <=> (3R)-3-Hydroxyhexanoyl-[acyl-carrier protein]. (3R)-3-Hydroxyhexanoyl-[acyl-carrier protein] + NADP+ <=> 3-Oxohexanoyl-[acp] + NADPH + H+ (R04953, EC 1.1.1.100). Catalysed by 3-oxoacyl-[acyl-carrier protein] reductase: fabG, PSNIH2_10630.
7) (3R)-3-Hydroxyhexanoyl-[acyl-carrier protein] <=> trans-Hex-2-enoyl-[acp]. (3R)-3-Hydroxyhexanoyl-[acyl-carrier protein] <=> trans-Hex-2-enoyl-[acp] + H2O (R04954, EC 4.2.1.59). Catalysed by 3-hydroxyacyl-[acyl-carrier protein] dehydratase / trans-2-decenoyl-[acyl-carrier protein] isomerase: PSNIH2_10855; 3-hydroxyacyl-[acyl-carrier-protein] dehydratase: PSNIH2_13970.
8) trans-Hex-2-enoyl-[acp] <=> Hexanoyl-[acp]. Hexanoyl-[acp] + NAD+ <=> trans-Hex-2-enoyl-[acp] + NADH + H+ (R04955, EC 1.3.1.9). Catalysed by enoyl-[acyl-carrier protein] reductase I: PSNIH2_07720. Alternatively: Hexanoyl-[acp] + NADP+ <=> trans-Hex-2-enoyl-[acp] + NADPH + H+ (R04956, EC 1.3.1.10). Catalysed by enoyl-[acyl-carrier protein] reductase I: PSNIH2_07720.
9) Hexanoyl-[acp] + Malonyl-[acyl-carrier protein] <=> 3-Oxooctanoyl-[acp]. Hexanoyl-[acp] + Malonyl-[acyl-carrier protein] <=> 3-Oxooctanoyl-[acp] + CO2 + Acyl-carrier protein (R04957, EC 2.3.1.179, 2.3.1.41). Catalysed by 3-oxoacyl-[acyl-carrier-protein] synthase I: PSNIH2_04070; 3-oxoacyl-[acyl-carrier-protein] synthase II: PSNIH2_10260.
10) 3-Oxooctanoyl-[acp] <=> (3R)-3-Hydroxyoctanoyl-[acyl-carrier protein]. (3R)-3-Hydroxyoctanoyl-[acyl-carrier protein] + NADP+ <=> 3-Oxooctanoyl-[acp] + NADPH + H+ (R04536, EC 1.1.1.100). Catalysed by 3-oxoacyl-[acyl-carrier protein] reductase: fabG, PSNIH2_10630.
11) (3R)-3-Hydroxyoctanoyl-[acyl-carrier protein] <=> trans-Oct-2-enoyl-[acp]. (3R)-3-Hydroxyoctanoyl-[acyl-carrier protein] <=> trans-Oct-2-enoyl-[acp] + H2O (R04537, EC 4.2.1.59). Catalysed by 3-hydroxyacyl-[acyl-carrier protein] dehydratase / trans-2-decenoyl-[acyl-carrier protein] isomerase: PSNIH2_10855; 3-hydroxyacyl-[acyl-carrier-protein] dehydratase: PSNIH2_13970.
12) trans-Oct-2-enoyl-[acp] <=> Octanoyl-[acp]. Octanoyl-[acp] + NAD+ <=> trans-Oct-2-enoyl-[acp] + NADH + H+ (R04958, EC 1.3.1.9). Catalysed by enoyl-[acyl-carrier protein] reductase I: PSNIH2_07720. Alternatively: Octanoyl-[acp] + NADP+ <=> trans-Oct-2-enoyl-[acp] + NADPH + H+ (R04959, EC 1.3.1.10). Catalysed by enoyl-[acyl-carrier protein] reductase I: PSNIH2_07720.
13) Octanoyl-[acp] + Malonyl-[acyl-carrier protein] <=> 3-Oxodecanoyl-[acp]. Octanoyl-[acp] + Malonyl-[acyl-carrier protein] <=> 3-Oxodecanoyl-[acp] + CO2 + Acyl-carrier protein (R04960, EC 2.3.1.179, 2.3.1.41). Catalysed by 3-oxoacyl-[acyl-carrier-protein] synthase I: PSNIH2_04070; 3-oxoacyl-[acyl-carrier-protein] synthase II: PSNIH2_10260.
14) 3-Oxodecanoyl-[acp] <=> (3R)-3-Hydroxydecanoyl-[acyl-carrier protein]. (3R)-3-Hydroxydecanoyl-[acyl-carrier protein] + NADP+ <=> 3-Oxodecanoyl-[acp] + NADPH (R04534, EC 1.1.1.100). Catalysed by 3-oxoacyl-[acyl-carrier protein] reductase: fabG, PSNIH2_10630.
15) (3R)-3-Hydroxydecanoyl-[acyl-carrier protein] <=> trans-Dec-2-enoyl-[acp]. (3R)-3-Hydroxydecanoyl-[acyl-carrier protein] <=> trans-Dec-2-enoyl-[acp] + H2O (R04535, EC 4.2.1.59). Catalysed by 3-hydroxyacyl-[acyl-carrier protein] dehydratase / trans-2-decenoyl-[acyl-carrier protein] isomerase: PSNIH2_10855; 3-hydroxyacyl-[acyl-carrier-protein] dehydratase: PSNIH2_13970.
16) trans-Dec-2-enoyl-[acp] <=> Decanoyl-[acp]. Decanoyl-[acp] + NAD+ <=> trans-Dec-2-enoyl-[acp] + NADH + H+ (R04961, EC 1.3.1.9). Catalysed by enoyl-[acyl-carrier protein] reductase I: PSNIH2_07720. Alternatively: Decanoyl-[acp] + NADP+ <=> trans-Dec-2-enoyl-[acp] + NADPH + H+ (R04962, EC 1.3.1.10). Catalysed by enoyl-[acyl-carrier protein] reductase I: PSNIH2_07720.
17) Decanoyl-[acp] + Malonyl-[acyl-carrier protein] <=> 3-Oxododecanoyl-[acp]. Decanoyl-[acp] + Malonyl-[acyl-carrier protein] <=> 3-Oxododecanoyl-[acp] + CO2 + Acyl-carrier protein (R04963, EC 2.3.1.179, 2.3.1.41). Catalysed by 3-oxoacyl-[acyl-carrier-protein] synthase I: PSNIH2_04070; 3-oxoacyl-[acyl-carrier-protein] synthase II: PSNIH2_10260.
18) 3-Oxododecanoyl-[acp] <=> (3R)-3-Hydroxydodecanoyl-[acyl-carrier protein]. (3R)-3-Hydroxydodecanoyl-[acyl-carrier protein] + NADP+ <=> 3-Oxododecanoyl-[acp] + NADPH + H+ (R04964, EC 1.1.1.100). Catalysed by 3-oxoacyl-[acyl-carrier protein] reductase: fabG, PSNIH2_10630.
19) (3R)-3-Hydroxydodecanoyl-[acyl-carrier protein] <=> trans-Dodec-2-enoyl-[acp]. (3R)-3-Hydroxydodecanoyl-[acyl-carrier protein] <=> trans-Dodec-2-enoyl-[acp] + H2O (R04965, EC 4.2.1.59). Catalysed by 3-hydroxyacyl-[acyl-carrier protein] dehydratase / trans-2-decenoyl-[acyl-carrier protein] isomerase: PSNIH2_10855; 3-hydroxyacyl-[acyl-carrier-protein] dehydratase: PSNIH2_13970.
20) trans-Dodec-2-enoyl-[acp] <=> Dodecanoyl-[acyl-carrier protein]. Dodecanoyl-[acyl-carrier protein] + NAD+ <=> trans-Dodec-2-enoyl-[acp] + NADH + H+ (R04724, EC 1.3.1.9). Catalysed by enoyl-[acyl-carrier protein] reductase I: PSNIH2_07720. Alternatively: Dodecanoyl-[acyl-carrier protein] + NADP+ <=> trans-Dodec-2-enoyl-[acp] + NADPH + H+ (R04725, EC 1.3.1.10). Catalysed by enoyl-[acyl-carrier protein] reductase I: PSNIH2_07720.
21) Dodecanoyl-[acyl-carrier protein] + Malonyl-[acyl-carrier protein] <=> 3-Oxotetradecanoyl-[acp]. Dodecanoyl-[acyl-carrier protein] + Malonyl-[acyl-carrier protein] <=> 3-Oxotetradecanoyl-[acp] + CO2 + Acyl-carrier protein (R04726, EC 2.3.1.179, 2.3.1.41). Catalysed by 3-oxoacyl-[acyl-carrier-protein] synthase I: PSNIH2_04070; 3-oxoacyl-[acyl-carrier-protein] synthase II: PSNIH2_10260.
22) 3-Oxotetradecanoyl-[acp] <=> (3R)-3-Hydroxytetradecanoyl-[acyl-carrier protein]. (3R)-3-Hydroxytetradecanoyl-[acyl-carrier protein] + NADP+ <=> 3-Oxotetradecanoyl-[acp] + NADPH + H+ (R04566, EC 1.1.1.100). Catalysed by 3-oxoacyl-[acyl-carrier protein] reductase: fabG, PSNIH2_10630.
23) (3R)-3-Hydroxytetradecanoyl-[acyl-carrier protein] <=> trans-Tetradec-2-enoyl-[acp]. (3R)-3-Hydroxytetradecanoyl-[acyl-carrier protein] <=> trans-Tetradec-2-enoyl-[acp] + H2O (R04568, EC 4.2.1.59). Catalysed by 3-hydroxyacyl-[acyl-carrier protein] dehydratase / trans-2-decenoyl-[acyl-carrier protein] isomerase: PSNIH2_10855; 3-hydroxyacyl-[acyl-carrier-protein] dehydratase: PSNIH2_13970.
24) trans-Tetradec-2-enoyl-[acp] <=> Tetradecanoyl-[acp]. Tetradecanoyl-[acp] + NAD+ <=> trans-Tetradec-2-enoyl-[acp] + NADH + H+ (R04966, EC 1.3.1.9). Catalysed by enoyl-[acyl-carrier protein] reductase I: PSNIH2_07720. Alternatively: Tetradecanoyl-[acp] + NADP+ <=> trans-Tetradec-2-enoyl-[acp] + NADPH + H+ (R04967, EC 1.3.1.10). Catalysed by enoyl-[acyl-carrier protein] reductase I: PSNIH2_07720.
25) Tetradecanoyl-[acp] + Malonyl-[acyl-carrier protein] <=> 3-Oxohexadecanoyl-[acp]. Tetradecanoyl-[acp] + Malonyl-[acyl-carrier protein] <=> 3-Oxohexadecanoyl-[acp] + CO2 + Acyl-carrier protein (R04968, EC 2.3.1.179, 2.3.1.41). Catalysed by 3-oxoacyl-[acyl-carrier-protein] synthase I: PSNIH2_04070; 3-oxoacyl-[acyl-carrier-protein] synthase II: PSNIH2_10260.
26) 3-Oxohexadecanoyl-[acp] <=> (3R)-3-Hydroxypalmitoyl-[acyl-carrier protein]. (3R)-3-Hydroxypalmitoyl-[acyl-carrier protein] + NADP+ <=> 3-Oxohexadecanoyl-[acp] + NADPH + H+ (R04543, EC 1.1.1.100). Catalysed by 3-oxoacyl-[acyl-carrier protein] reductase: fabG, PSNIH2_10630.
27) (3R)-3-Hydroxypalmitoyl-[acyl-carrier protein] <=> trans-Hexadec-2-enoyl-[acp]. (3R)-3-Hydroxypalmitoyl-[acyl-carrier protein] <=> trans-Hexadec-2-enoyl-[acp] + H2O (R04544, EC 4.2.1.59). Catalysed by 3-hydroxyacyl-[acyl-carrier protein] dehydratase / trans-2-decenoyl-[acyl-carrier protein] isomerase: PSNIH2_10855; 3-hydroxyacyl-[acyl-carrier-protein] dehydratase: PSNIH2_13970.
28) trans-Hexadec-2-enoyl-[acp] <=> Hexadecanoyl-[acp]. Hexadecanoyl-[acp] + NAD+ <=> trans-Hexadec-2-enoyl-[acp] + NADH + H+ (R04969, EC 1.3.1.9). Catalysed by enoyl-[acyl-carrier protein] reductase I: PSNIH2_07720. Alternatively: Hexadecanoyl-[acp] + NADP+ <=> trans-Hexadec-2-enoyl-[acp] + NADPH + H+ (R04970, EC 1.3.1.10). Catalysed by enoyl-[acyl-carrier protein] reductase I: PSNIH2_07720.

[Reaction sequence 2 (genes listed for only part of it)]
1) Palmitoyl-CoA <=> trans-Hexadec-2-enoyl-CoA. Palmitoyl-CoA + FAD <=> trans-Hexadec-2-enoyl-CoA + FADH2 (R01279, EC 1.3.99.-). Catalysed by acyl-CoA dehydrogenase: fadE (PSNIH2_13660).
2) trans-Hexadec-2-enoyl-CoA <=> (S)-3-Hydroxyhexadecanoyl-CoA. (S)-3-Hydroxyhexadecanoyl-CoA <=> trans-Hexadec-2-enoyl-CoA + H2O (R04738, EC 4.2.1.17). Catalysed by 3-hydroxyacyl-CoA dehydrogenase / enoyl-CoA hydratase / 3-hydroxybutyryl-CoA epimerase: fadJ (PSNIH2_04020); 3-hydroxyacyl-CoA dehydrogenase / enoyl-CoA hydratase / 3-hydroxybutyryl-CoA epimerase / enoyl-CoA isomerase: fadB (PSNIH2_16310).
3) (S)-3-Hydroxyhexadecanoyl-CoA <=> 3-Oxopalmitoyl-CoA. (S)-3-Hydroxyhexadecanoyl-CoA + NAD+ <=> 3-Oxopalmitoyl-CoA + NADH + H+ (R04737, EC 1.1.1.35). Catalysed by 3-hydroxyacyl-CoA dehydrogenase / enoyl-CoA hydratase / 3-hydroxybutyryl-CoA epimerase: fadJ; 3-hydroxyacyl-CoA dehydrogenase / enoyl-CoA hydratase / 3-hydroxybutyryl-CoA epimerase / enoyl-CoA isomerase: fadB.
4) 3-Oxopalmitoyl-CoA <=> Tetradecanoyl-CoA + Acetyl-CoA. Tetradecanoyl-CoA + Acetyl-CoA <=> CoA + 3-Oxopalmitoyl-CoA (R03991, EC 2.3.1.16). Catalysed by acetyl-CoA acyltransferase: PSNIH2_04015, fadA (PSNIH2_16315).
5) Tetradecanoyl-CoA <=> trans-Tetradec-2-enoyl-CoA. Tetradecanoyl-CoA + FAD <=> trans-Tetradec-2-enoyl-CoA + FADH2 (R03990, EC 1.3.99.-). Catalysed by acyl-CoA dehydrogenase: fadE.
6) trans-Tetradec-2-enoyl-CoA <=> (S)-3-Hydroxytetradecanoyl-CoA. (S)-3-Hydroxytetradecanoyl-CoA <=> trans-Tetradec-2-enoyl-CoA + H2O (R04740, EC 4.2.1.17). Catalysed by 3-hydroxyacyl-CoA dehydrogenase / enoyl-CoA hydratase / 3-hydroxybutyryl-CoA epimerase: fadJ; 3-hydroxyacyl-CoA dehydrogenase / enoyl-CoA hydratase / 3-hydroxybutyryl-CoA epimerase / enoyl-CoA isomerase: fadB.
7) (S)-3-Hydroxytetradecanoyl-CoA <=> 3-Oxotetradecanoyl-CoA. (S)-3-Hydroxytetradecanoyl-CoA + NAD+ <=> 3-Oxotetradecanoyl-CoA + NADH (R04739, EC 1.1.1.35). Catalysed by 3-hydroxyacyl-CoA dehydrogenase / enoyl-CoA hydratase / 3-hydroxybutyryl-CoA epimerase: fadJ; 3-hydroxyacyl-CoA dehydrogenase / enoyl-CoA hydratase / 3-hydroxybutyryl-CoA epimerase / enoyl-CoA isomerase: fadB.
8) 3-Oxotetradecanoyl-CoA <=> Lauroyl-CoA + Acetyl-CoA. Lauroyl-CoA + Acetyl-CoA <=> CoA + 3-Oxotetradecanoyl-CoA (R03858, EC 2.3.1.16). Catalysed by acetyl-CoA acyltransferase: PSNIH2_04015, fadA.
9) Lauroyl-CoA <=> 2-trans-Dodecenoyl-CoA. Lauroyl-CoA + FAD <=> 2-trans-Dodecenoyl-CoA + FADH2 (R03857, EC 1.3.99.-). Catalysed by acyl-CoA dehydrogenase: fadE.
10) 2-trans-Dodecenoyl-CoA <=> (S)-3-Hydroxydodecanoyl-CoA. (S)-3-Hydroxydodecanoyl-CoA <=> 2-trans-Dodecenoyl-CoA + H2O (R04170, EC 4.2.1.17). Catalysed by 3-hydroxyacyl-CoA dehydrogenase / enoyl-CoA hydratase / 3-hydroxybutyryl-CoA epimerase: fadJ; 3-hydroxyacyl-CoA dehydrogenase / enoyl-CoA hydratase / 3-hydroxybutyryl-CoA epimerase / enoyl-CoA isomerase: fadB.
11) (S)-3-Hydroxydodecanoyl-CoA <=> 3-Oxododecanoyl-CoA. (S)-3-Hydroxydodecanoyl-CoA + NAD+ <=> 3-Oxododecanoyl-CoA + NADH + H+ (R04741, EC 1.1.1.35). Catalysed by 3-hydroxyacyl-CoA dehydrogenase / enoyl-CoA hydratase / 3-hydroxybutyryl-CoA epimerase: fadJ; 3-hydroxyacyl-CoA dehydrogenase / enoyl-CoA hydratase / 3-hydroxybutyryl-CoA epimerase / enoyl-CoA isomerase: fadB.
12) 3-Oxododecanoyl-CoA <=> Decanoyl-CoA + Acetyl-CoA. Decanoyl-CoA + Acetyl-CoA <=> CoA + 3-Oxododecanoyl-CoA (R04742, EC 2.3.1.16). Catalysed by acetyl-CoA acyltransferase: PSNIH2_04015, fadA.
13) Decanoyl-CoA <=> trans-Dec-2-enoyl-CoA. Decanoyl-CoA + FAD <=> trans-Dec-2-enoyl-CoA + FADH2 (R04754, EC 1.3.99.-). Catalysed by acyl-CoA dehydrogenase: fadE.
14) trans-Dec-2-enoyl-CoA <=> (S)-Hydroxydecanoyl-CoA. (S)-Hydroxydecanoyl-CoA <=> trans-Dec-2-enoyl-CoA + H2O (R04744, EC 4.2.1.17). Catalysed by 3-hydroxyacyl-CoA dehydrogenase / enoyl-CoA hydratase / 3-hydroxybutyryl-CoA epimerase: fadJ; 3-hydroxyacyl-CoA dehydrogenase / enoyl-CoA hydratase / 3-hydroxybutyryl-CoA epimerase / enoyl-CoA isomerase: fadB.
15) (S)-Hydroxydecanoyl-CoA <=> 3-Oxodecanoyl-CoA. Reaction R04743. No gene is listed for this step.
16) 3-Oxodecanoyl-CoA <=> Octanoyl-CoA + Acetyl-CoA. Octanoyl-CoA + Acetyl-CoA <=> CoA + 3-Oxodecanoyl-CoA (R03778, EC 2.3.1.16). Catalysed by acetyl-CoA acyltransferase: PSNIH2_04015, fadA.
17) Octanoyl-CoA <=> trans-Oct-2-enoyl-CoA. Octanoyl-CoA + FAD <=> trans-Oct-2-enoyl-CoA + FADH2 (R03777, EC 1.3.99.-). Catalysed by acyl-CoA dehydrogenase: fadE.
18) trans-Oct-2-enoyl-CoA <=> (S)-3-Hydroxyoctanoyl-CoA. (S)-3-Hydroxyoctanoyl-CoA <=> trans-Oct-2-enoyl-CoA + H2O (R04746, EC 4.2.1.17). Catalysed by 3-hydroxyacyl-CoA dehydrogenase / enoyl-CoA hydratase / 3-hydroxybutyryl-CoA epimerase: fadJ; 3-hydroxyacyl-CoA dehydrogenase / enoyl-CoA hydratase / 3-hydroxybutyryl-CoA epimerase / enoyl-CoA isomerase: fadB.
19) (S)-3-Hydroxyoctanoyl-CoA <=> 3-Oxooctanoyl-CoA. (S)-3-Hydroxyoctanoyl-CoA + NAD+ <=> 3-Oxooctanoyl-CoA + NADH + H+ (R04745, EC 1.1.1.35). Catalysed by 3-hydroxyacyl-CoA dehydrogenase / enoyl-CoA hydratase / 3-hydroxybutyryl-CoA epimerase: fadJ; 3-hydroxyacyl-CoA dehydrogenase / enoyl-CoA hydratase / 3-hydroxybutyryl-CoA epimerase / enoyl-CoA isomerase: fadB.
20) 3-Oxooctanoyl-CoA <=> Hexanoyl-CoA + Acetyl-CoA. Hexanoyl-CoA + Acetyl-CoA <=> CoA + 3-Oxooctanoyl-CoA (R04747, EC 2.3.1.16). Catalysed by acetyl-CoA acyltransferase: PSNIH2_04015, fadA.
21) Hexanoyl-CoA <=> trans-Hex-2-enoyl-CoA. Hexanoyl-CoA + FAD <=> trans-Hex-2-enoyl-CoA + FADH2 (R04751, EC 1.3.99.-). Catalysed by acyl-CoA dehydrogenase: fadE.
22) trans-Hex-2-enoyl-CoA <=> (S)-Hydroxyhexanoyl-CoA. (S)-Hydroxyhexanoyl-CoA <=> trans-Hex-2-enoyl-CoA + H2O (R04749, EC 4.2.1.17). Catalysed by 3-hydroxyacyl-CoA dehydrogenase / enoyl-CoA hydratase / 3-hydroxybutyryl-CoA epimerase: fadJ; 3-hydroxyacyl-CoA dehydrogenase / enoyl-CoA hydratase / 3-hydroxybutyryl-CoA epimerase / enoyl-CoA isomerase: fadB.
23) (S)-Hydroxyhexanoyl-CoA <=> 3-Oxohexanoyl-CoA. (S)-Hydroxyhexanoyl-CoA + NAD+ <=> 3-Oxohexanoyl-CoA + NADH + H+ (R04748, EC 1.1.1.35). Catalysed by 3-hydroxyacyl-CoA dehydrogenase / enoyl-CoA hydratase / 3-hydroxybutyryl-CoA epimerase: fadJ; 3-hydroxyacyl-CoA dehydrogenase / enoyl-CoA hydratase / 3-hydroxybutyryl-CoA epimerase / enoyl-CoA isomerase: fadB.
24) 3-Oxohexanoyl-CoA <=> Butanoyl-CoA + Acetyl-CoA. Acetyl-CoA + Butanoyl-CoA <=> CoA + 3-Oxohexanoyl-CoA (R01177, EC 2.3.1.16). Catalysed by acetyl-CoA acyltransferase: PSNIH2_04015, fadA.
25) Butanoyl-CoA <=> Crotonoyl-CoA. Butanoyl-CoA + FAD <=> FADH2 + Crotonoyl-CoA (R01175, EC 1.3.99.-). Catalysed by acyl-CoA dehydrogenase: fadE.
26) Crotonoyl-CoA <=> (S)-3-Hydroxybutanoyl-CoA. (S)-3-Hydroxybutanoyl-CoA <=> Crotonoyl-CoA + H2O (R03026, EC 4.2.1.17). Catalysed by 3-hydroxyacyl-CoA dehydrogenase / enoyl-CoA hydratase / 3-hydroxybutyryl-CoA epimerase: fadJ; 3-hydroxyacyl-CoA dehydrogenase / enoyl-CoA hydratase / 3-hydroxybutyryl-CoA epimerase / enoyl-CoA isomerase: fadB.
27) (S)-3-Hydroxybutanoyl-CoA <=> Acetoacetyl-CoA. (S)-3-Hydroxybutanoyl-CoA + NAD+ <=> Acetoacetyl-CoA + NADH + H+ (R01975, EC 1.1.1.35). Catalysed by 3-hydroxyacyl-CoA dehydrogenase / enoyl-CoA hydratase / 3-hydroxybutyryl-CoA epimerase: fadJ; 3-hydroxyacyl-CoA dehydrogenase / enoyl-CoA hydratase / 3-hydroxybutyryl-CoA epimerase / enoyl-CoA isomerase: fadB.
28) Acetoacetyl-CoA <=> Acetyl-CoA. 2 Acetyl-CoA <=> CoA + Acetoacetyl-CoA (R00238, EC 2.3.1.16). Catalysed by acetyl-CoA acyltransferase: PSNIH2_04015, fadA.

[Reaction sequence 3 (genes listed for only part of it)]
1) GTP <=> Formamidopyrimidine nucleoside triphosphate. GTP + H2O <=> Formamidopyrimidine nucleoside triphosphate (R00428, EC 3.5.4.16). Catalysed by GTP cyclohydrolase IA: folE (PSNIH2_04740).
2) Formamidopyrimidine nucleoside triphosphate <=> 2,5-Diaminopyrimidine nucleoside triphosphate. Formamidopyrimidine nucleoside triphosphate + H2O <=> 2,5-Diaminopyrimidine nucleoside triphosphate + Formate (R05046, EC 3.5.4.16). Catalysed by GTP cyclohydrolase IA: folE.
3) 2,5-Diaminopyrimidine nucleoside triphosphate <=> 2,5-Diamino-6-(5'-triphosphoryl-3',4'-trihydroxy-2'-oxopentyl)-amino-4-oxopyrimidine (R05048, EC 3.5.4.16). Catalysed by GTP cyclohydrolase IA: folE.
4) 2,5-Diamino-6-(5'-triphosphoryl-3',4'-trihydroxy-2'-oxopentyl)-amino-4-oxopyrimidine <=> 7,8-Dihydroneopterin 3'-triphosphate. 7,8-Dihydroneopterin 3'-triphosphate + H2O <=> 2,5-Diamino-6-(5'-triphosphoryl-3',4'-trihydroxy-2'-oxopentyl)-amino-4-oxopyrimidine (R04639, EC 3.5.4.16). Catalysed by GTP cyclohydrolase IA: folE.
5) 7,8-Dihydroneopterin 3'-triphosphate <=> Dihydroneopterin phosphate. 7,8-Dihydroneopterin 3'-triphosphate + H2O <=> Dihydroneopterin phosphate + Diphosphate (R04638, EC 3.6.1.67). Catalysed by dihydroneopterin triphosphate diphosphatase: nudB (PSNIH2_06375).
6) Dihydroneopterin phosphate <=> 7,8-Dihydroneopterin. Reaction R04621. No gene is listed for this step.
- Alternative to steps 5-6: 7,8-Dihydroneopterin 3'-triphosphate <=> 7,8-Dihydroneopterin. 7,8-Dihydroneopterin 3'-triphosphate + 3 H2O <=> 7,8-Dihydroneopterin + 3 Orthophosphate (R04620, EC 3.1.3.1). Catalysed by alkaline phosphatase: PSNIH2_06085.
7) 7,8-Dihydroneopterin <=> 6-(Hydroxymethyl)-7,8-dihydropterin. 7,8-Dihydroneopterin <=> Glycolaldehyde + 6-(Hydroxymethyl)-7,8-dihydropterin (R03504, EC 4.1.2.25). Catalysed by 7,8-dihydroneopterin aldolase/epimerase/oxygenase: folB (PSNIH2_01170).
8) 6-(Hydroxymethyl)-7,8-dihydropterin <=> 6-Hydroxymethyl-7,8-dihydropterin diphosphate. ATP + 6-(Hydroxymethyl)-7,8-dihydropterin <=> AMP + 6-Hydroxymethyl-7,8-dihydropterin diphosphate (R03503, EC 2.7.6.3). Catalysed by 2-amino-4-hydroxy-6-hydroxymethyldihydropteridine diphosphokinase: PSNIH2_14145.
9) From the product of step 7: 6-(Hydroxymethyl)-7,8-dihydropterin <=> Dihydropteroate. 6-(Hydroxymethyl)-7,8-dihydropterin + 4-Aminobenzoate <=> Dihydropteroate + H2O (R03066, EC 2.5.1.15). Catalysed by dihydropteroate synthase: folP (PSNIH2_15865); dihydropteroate synthase type 1: PSNIH2_20735, PSNIH2_21675, PSNIH2_21690.
10) From the product of step 8: 6-Hydroxymethyl-7,8-dihydropterin diphosphate <=> Dihydropteroate. 6-Hydroxymethyl-7,8-dihydropterin diphosphate + 4-Aminobenzoate <=> Diphosphate + Dihydropteroate (R03067, EC 2.5.1.15). Catalysed by dihydropteroate synthase: folP; dihydropteroate synthase type 1: PSNIH2_20735, PSNIH2_21675, PSNIH2_21690.
11) Dihydropteroate <=> Dihydrofolate. ATP + Dihydropteroate + L-Glutamate <=> ADP + Orthophosphate + Dihydrofolate (R02237, EC 6.3.2.12, 6.3.2.17). Catalysed by dihydrofolate synthase / folylpolyglutamate synthase: PSNIH2_04130.
12) Dihydrofolate <=> Tetrahydrofolate. Tetrahydrofolate + NAD+ <=> Dihydrofolate + NADH + H+ (R00936, EC 1.5.1.3). Catalysed by dihydrofolate reductase: folA (PSNIH2_14625); dihydrofolate reductase (trimethoprim resistance protein): PSNIH2_19755, PSNIH2_21625. Alternatively: Tetrahydrofolate + NADP+ <=> Dihydrofolate + NADPH + H+ (R00939, EC 1.5.1.3). Catalysed by dihydrofolate reductase: folA; dihydrofolate reductase (trimethoprim resistance protein): PSNIH2_19755, PSNIH2_21625.

[Reaction sequence 4]
1) Acetyl-CoA + Oxaloacetate <=> Citrate. Citrate + CoA <=> Acetyl-CoA + H2O + Oxaloacetate (R00351, EC 2.3.3.1). Catalysed by citrate synthase: gltA (PSNIH2_12030).
2) Citrate <=> Isocitrate. Citrate <=> cis-Aconitate + H2O (R01325, EC 4.2.1.3). Catalysed by aconitate hydratase: PSNIH2_07585; aconitate hydratase 2 / 2-methylisocitrate dehydratase: PSNIH2_14285. Then: Isocitrate <=> cis-Aconitate + H2O (R01900, EC 4.2.1.3). Catalysed by aconitate hydratase: PSNIH2_07585; aconitate hydratase 2 / 2-methylisocitrate dehydratase: PSNIH2_14285. Alternatively: Citrate <=> Isocitrate (R01324, EC 4.2.1.3). Catalysed by aconitate hydratase: PSNIH2_07585; aconitate hydratase 2 / 2-methylisocitrate dehydratase: PSNIH2_14285.
3) Isocitrate <=> 2-Oxoglutarate. Isocitrate + NADP+ <=> Oxalosuccinate + NADPH + H+ (R01899, EC 1.1.1.42). Catalysed by isocitrate dehydrogenase: PSNIH2_10055. Then: Oxalosuccinate <=> 2-Oxoglutarate + CO2 (R00268, EC 1.1.1.42). Catalysed by isocitrate dehydrogenase: PSNIH2_10055. Alternatively: Isocitrate + NADP+ <=> 2-Oxoglutarate + CO2 + NADPH + H+ (R00267, EC 1.1.1.42). Catalysed by isocitrate dehydrogenase: PSNIH2_10055.
4) 2-Oxoglutarate + Enzyme N6-(lipoyl)lysine => [Dihydrolipoyllysine-residue succinyltransferase] S-succinyldihydrolipoyllysine. 2-Oxoglutarate + Thiamin diphosphate <=> 3-Carboxy-1-hydroxypropyl-ThPP + CO2 (R00621, EC 1.2.4.2). Catalysed by 2-oxoglutarate dehydrogenase E1 component: PSNIH2_12005. Then: 3-Carboxy-1-hydroxypropyl-ThPP + Enzyme N6-(lipoyl)lysine <=> [Dihydrolipoyllysine-residue succinyltransferase] S-succinyldihydrolipoyllysine + Thiamin diphosphate (R03316, EC 1.2.4.2). Catalysed by 2-oxoglutarate dehydrogenase E1 component: PSNIH2_12005. Alternatively: 2-Oxoglutarate + Enzyme N6-(lipoyl)lysine <=> [Dihydrolipoyllysine-residue succinyltransferase] S-succinyldihydrolipoyllysine + CO2 (R01700, EC 1.2.4.2). Catalysed by 2-oxoglutarate dehydrogenase E1 component: PSNIH2_12005.
5) [Dihydrolipoyllysine-residue succinyltransferase] S-succinyldihydrolipoyllysine => Succinyl-CoA + Enzyme N6-(dihydrolipoyl)lysine. Succinyl-CoA + Enzyme N6-(dihydrolipoyl)lysine <=> CoA + [Dihydrolipoyllysine-residue succinyltransferase] S-succinyldihydrolipoyllysine (R02570, EC 2.3.1.61). Catalysed by 2-oxoglutarate dehydrogenase E2 component (dihydrolipoamide succinyltransferase): PSNIH2_12000.
6) Enzyme N6-(dihydrolipoyl)lysine <=> Enzyme N6-(lipoyl)lysine. Enzyme N6-(dihydrolipoyl)lysine + NAD+ <=> Enzyme N6-(lipoyl)lysine + NADH + H+ (R07618, EC 1.8.1.4). Catalysed by dihydrolipoyl dehydrogenase: PSNIH2_14305.
7) Succinyl-CoA <=> Succinate. ATP + Succinate + CoA <=> ADP + Orthophosphate + Succinyl-CoA (R00405, EC 6.2.1.5). Catalysed by succinyl-CoA synthetase alpha subunit: PSNIH2_11990; succinyl-CoA synthetase beta subunit: sucC (PSNIH2_11995).
8) Succinate <=> Fumarate. Quinone + Succinate <=> Hydroquinone + Fumarate (R02164, EC 1.3.5.1). Catalysed by succinate dehydrogenase flavoprotein subunit: sdhA (PSNIH2_12015); succinate dehydrogenase iron-sulfur subunit: sdhB (PSNIH2_12010); succinate dehydrogenase cytochrome b subunit: PSNIH2_12025; succinate dehydrogenase membrane anchor subunit: sdhD (PSNIH2_12020); succinate dehydrogenase flavoprotein subunit: PSNIH2_00450; succinate dehydrogenase iron-sulfur subunit: PSNIH2_00445; succinate dehydrogenase subunit C: PSNIH2_00440; succinate dehydrogenase subunit D: PSNIH2_00435.
9) Fumarate <=> (S)-Malate. (S)-Malate <=> Fumarate + H2O (R01082, EC 4.2.1.2). Catalysed by fumarate hydratase, class II: fumC (PSNIH2_08475).
10) (S)-Malate <=> Oxaloacetate. (S)-Malate + NAD+ <=> Oxaloacetate + NADH + H+ (R00342, EC 1.1.1.37). Catalysed by malate dehydrogenase: PSNIH2_16080. Alternatively: (S)-Malate + Quinone <=> Oxaloacetate + Hydroquinone (R00361, EC 1.1.5.4). Catalysed by malate dehydrogenase (quinone): PSNIH2_09735, PSNIH2_18135.

[Reaction sequence 5]
1) 5-Phospho-alpha-D-ribose 1-diphosphate + L-Glutamine <=> 5-Phosphoribosylamine. 5-Phosphoribosylamine + Diphosphate + L-Glutamate <=> L-Glutamine + 5-Phospho-alpha-D-ribose 1-diphosphate + H2O (R01072, EC 2.4.2.14). Catalysed by amidophosphoribosyltransferase: PSNIH2_04145.
2) 5-Phosphoribosylamine <=> 5'-Phosphoribosylglycinamide. ATP + 5-Phosphoribosylamine + Glycine <=> ADP + Orthophosphate + 5'-Phosphoribosylglycinamide (R04144, EC 6.3.4.13). Catalysed by phosphoribosylamine---glycine ligase: PSNIH2_19520.
3) 5'-Phosphoribosylglycinamide <=> 5'-Phosphoribosyl-N-formylglycinamide. 10-Formyltetrahydrofolate + 5'-Phosphoribosylglycinamide <=> Tetrahydrofolate + 5'-Phosphoribosyl-N-formylglycinamide (R04325, EC 2.1.2.2). Catalysed by phosphoribosylglycinamide formyltransferase 1: purN (PSNIH2_03365). Alternatively: Formate + ATP + 5'-Phosphoribosylglycinamide <=> ADP + Orthophosphate + 5'-Phosphoribosyl-N-formylglycinamide (R06974, EC 6.3.1.21). Catalysed by phosphoribosylglycinamide formyltransferase 2: PSNIH2_06465.
4) 5'-Phosphoribosyl-N-formylglycinamide <=> 2-(Formamido)-N1-(5'-phosphoribosyl)acetamidine. ATP + 5'-Phosphoribosyl-N-formylglycinamide + L-Glutamine + H2O <=> ADP + Orthophosphate + 2-(Formamido)-N1-(5'-phosphoribosyl)acetamidine + L-Glutamate (R04463, EC 6.3.5.3). Catalysed by phosphoribosylformylglycinamidine synthase: PSNIH2_03080.
5) 2-(Formamido)-N1-(5'-phosphoribosyl)acetamidine <=> Aminoimidazole ribotide. ATP + 2-(Formamido)-N1-(5'-phosphoribosyl)acetamidine <=> ADP + Orthophosphate + Aminoimidazole ribotide (R04208, EC 6.3.3.1). Catalysed by phosphoribosylformylglycinamidine cyclo-ligase: PSNIH2_03370.
6) Aminoimidazole ribotide <=> 5-Carboxyamino-1-(5-phospho-D-ribosyl)imidazole. ATP + Aminoimidazole ribotide + HCO3- <=> ADP + Orthophosphate + 5-Carboxyamino-1-(5-phospho-D-ribosyl)imidazole (R07404, EC 6.3.4.18). Catalysed by 5-(carboxyamino)imidazole ribonucleotide synthase: PSNIH2_12435.
7) 5-Carboxyamino-1-(5-phospho-D-ribosyl)imidazole <=> 1-(5-Phospho-D-ribosyl)-5-amino-4-imidazolecarboxylate (R07405, EC 5.4.99.18). Catalysed by 5-(carboxyamino)imidazole ribonucleotide mutase: purE (PSNIH2_12430).
8) 1-(5-Phospho-D-ribosyl)-5-amino-4-imidazolecarboxylate <=> 1-(5'-Phosphoribosyl)-5-amino-4-(N-succinocarboxamide)-imidazole. ATP + 1-(5-Phospho-D-ribosyl)-5-amino-4-imidazolecarboxylate + L-Aspartate <=> ADP + Orthophosphate + 1-(5'-Phosphoribosyl)-5-amino-4-(N-succinocarboxamide)-imidazole (R04591, EC 6.3.2.6). Catalysed by phosphoribosylaminoimidazole-succinocarboxamide synthase: PSNIH2_03455.
9) 1-(5'-Phosphoribosyl)-5-amino-4-(N-succinocarboxamide)-imidazole <=> 1-(5'-Phosphoribosyl)-5-amino-4-imidazolecarboxamide. 1-(5'-Phosphoribosyl)-5-amino-4-(N-succinocarboxamide)-imidazole <=> Fumarate + 1-(5'-Phosphoribosyl)-5-amino-4-imidazolecarboxamide (R04559, EC 4.3.2.2). Catalysed by adenylosuccinate lyase: PSNIH2_10080.
10) 1-(5'-Phosphoribosyl)-5-amino-4-imidazolecarboxamide <=> 1-(5'-Phosphoribosyl)-5-formamido-4-imidazolecarboxamide. 10-Formyltetrahydrofolate + 1-(5'-Phosphoribosyl)-5-amino-4-imidazolecarboxamide <=> Tetrahydrofolate + 1-(5'-Phosphoribosyl)-5-formamido-4-imidazolecarboxamide (R04560, EC 2.1.2.3). Catalysed by phosphoribosylaminoimidazolecarboxamide formyltransferase / IMP cyclohydrolase: purH (PSNIH2_19525).

Name of this pathway: Metabolic pathways - Pantoea sp. PSNIH2
KEGG pathway panp01100
Class: Pathway map
